One subsystem of Gut microbiome atlas model msp_0964, a genome-scale metabolic model of [Clostridium] sp. CAG:571 (metagenomic species pangenome msp_0964): 11 reactions.
The model file names no subsystems; reactions are grouped by the subsystem or pathway that their identifiers have in BiGG, VMH, KEGG or MetaCyc, so a group may be only a fragment of its pathway.

- ATP + Nicotinamide ribonucleotide ⇌ NAD + PPi in the cytosol. ATP:nicotinamide-nucleotide adenylyltransferase (EC 2.7.7.1, 2.7.7.18), no gene assigned.
- O2 + L-Aspartate → H2O2 + H+ + Iminoaspartate in the cytosol. L-aspartate oxidase (EC 1.4.3.16), no gene assigned.
- NADPH + H+ + 6-Hydroxynicotinate → H2O + NADP + Niacin in the cytosol. nicotinate:NADP+ 6-oxidoreductase (hydroxylating) (EC 1.17.1.5), no gene assigned.
- PPi + Nicotinate ribonucleotide ⇌ H+ + PRPP + Niacin in the cytosol. Nicotinate D-ribonucleotide:pyrophosphate phosphoribosyltransferase (EC 2.4.2.11), no gene assigned.
- Phosphate + Nicotinate D-ribonucleoside ⇌ Niacin + Ribose 1-phosphate in the cytosol. Nicotinate D-ribonucleoside:orthophosphate ribosyltransferase (EC 2.4.2.1), no gene assigned.
- Phosphate + N-Ribosylnicotinamide ⇌ Nicotinamide + Ribose 1-phosphate in the cytosol. N-Ribosylnicotinamide:orthophosphate ribosyltransferase (EC 2.4.2.1), no gene assigned.
- H2O + Nicotinamide ribonucleotide → Phosphate + H+ + N-Ribosylnicotinamide in the cytosol. Nicotinamide ribonucleotide phosphohydrolase (EC 3.1.3.5), no gene assigned.
- H2O + N-Ribosylnicotinamide → H+ + D-Ribose + Nicotinamide in the cytosol. N-Ribosylnicotinamide ribohydrolase (EC 3.2.2.1), no gene assigned.
- ATP + Nicotinate ribonucleotide ⇌ PPi + Deamido-NAD in the cytosol. ATP:nicotinamide-nucleotide adenylyltransferase (EC 2.7.7.1, 2.7.7.18), no gene assigned.
- H2O + ATP + L-Glutamine + Deamido-NAD → NAD + PPi + AMP + L-Glutamate in the cytosol. Deamido-NAD+:L-glutamine amido-ligase (AMP-forming) (EC 6.3.5.1), no gene assigned.
- H2O + Nicotinate ribonucleotide → Phosphate + H+ + Nicotinate D-ribonucleoside in the cytosol. Nicotinate D-ribonucleotide phosphohydrolase (EC 3.1.3.5), no gene assigned.

Subsystem: Nicotinate and nicotinamide metabolism